Ascorbate and aldarate metabolism in Flavonifractor plautii ATCC 29863
Subsystem of AGORA2 Flavonifractor plautii ATCC 29863, a genome-scale metabolic model of Flavonifractor plautii ATCC 29863, version 2.01. It holds 3 reactions and 2 genes.

reaction | equation | compartment | EC | gene rule | PMID
GALCTD: galactarate dehydratase | D-Galactarate → 5-Dehydro-4-deoxy-D-glucarate + Water | cytosol | 4.2.1.42 | g.26645.CDS.1035 | -
GLCRD: glucarate dehydratase | D-glucarate(2-) → 5-Dehydro-4-deoxy-D-glucarate + Water | cytosol | 4.2.1.40 | g.26645.CDS.1914 | -
GLCRHL: D-glucarate hydro-lyase | D-glucarate(2-) → 2-Dehydro-3-deoxy-D-glucarate + Water | cytosol | 4.2.1.40 | g.26645.CDS.1914 | -